Pathway: Porphyrin metabolism - Lactobacillus helveticus DPC 4571
KEGG pathway lhe00860
Organism: Lactobacillus helveticus DPC 4571 (Prokaryotes > Bacteria > Bacilli > Lactobacillus)
The steps and any description are KEGG's general ones. This genome's genes are matched to them by orthology.
Class: Metabolism > Metabolism of cofactors and vitamins

## Reactions
  Cob(II)yrinate a,c diamide => Adenosyl cobyrinate a,c diamide. 2 ATP + 2 Cob(II)yrinate a,c diamide + [Reduced NADPH---hemoprotein reductase] <=> 2 Triphosphate + 2 Adenosyl cobyrinate a,c diamide + [Oxidized NADPH---hemoprotein reductase] (R12184, EC 2.5.1.17). Catalysed by cob(I)alamin adenosyltransferase: lhv_0039.
  Cob(I)yrinate a,c diamide => Adenosyl cobyrinate a,c diamide. Cob(I)yrinate a,c diamide + ATP <=> Adenosyl cobyrinate a,c diamide + Triphosphate (R05220, EC 2.5.1.17). Catalysed by cob(I)alamin adenosyltransferase: lhv_0039.
  Cob(I)alamin => Cobamide coenzyme. ATP + Cob(I)alamin <=> Triphosphate + Cobamide coenzyme (R01492, EC 2.5.1.17). Catalysed by cob(I)alamin adenosyltransferase: lhv_0039.
  Cobinamide => Adenosyl cobinamide. ATP + Cobinamide <=> Triphosphate + Adenosyl cobinamide (R07268, EC 2.5.1.17). Catalysed by cob(I)alamin adenosyltransferase: lhv_0039.
